Pathway: Cyanoamino acid metabolism - Escherichia coli O45:K1:H7 S88 (ExPEC)
KEGG pathway ecz00460
Organism: Escherichia coli O45:K1:H7 S88 (ExPEC) (Prokaryotes > Bacteria > Enterobacteria > Escherichia)
Projected from a reference pathway through KEGG orthologs, so not all of it need apply to this organism.
Class: Metabolism > Metabolism of other amino acids

## Reactions
L-Aspartate => L-Asparagine. ATP + L-Aspartate + Ammonia <=> AMP + Diphosphate + L-Asparagine (R00483, EC 6.3.1.1). Catalysed by aspartate--ammonia ligase: asnA (ECS88_4166).
L-Asparagine => L-Aspartate. L-Asparagine + H2O <=> L-Aspartate + Ammonia (R00485, EC 3.5.1.1). Catalysed by L-asparaginase: ansA (ECS88_1819), ansB (ECS88_3239); L-asparaginase / beta-aspartyl-peptidase: iaaA (ECS88_0845).
3-Cyano-L-alanine => gamma-Glutamyl-beta-cyanoalanine. 3-Cyano-L-alanine + L-Glutamate <=> gamma-Glutamyl-beta-cyanoalanine + H2O (R03970, EC 2.3.2.2). Catalysed by gamma-glutamyltranspeptidase / glutathione hydrolase: ggt (ECS88_3844).
3-Aminopropiononitrile => gamma-Glutamyl-beta-aminopropiononitrile. 3-Aminopropiononitrile + L-Glutamate <=> gamma-Glutamyl-beta-aminopropiononitrile + H2O (R03971, EC 2.3.2.2). Catalysed by gamma-glutamyltranspeptidase / glutathione hydrolase: ggt.
Dhurrin => (S)-4-Hydroxymandelonitrile. Dhurrin + H2O <=> (S)-4-Hydroxymandelonitrile + beta-D-Glucose (R10035, EC 3.2.1.21). Catalysed by beta-glucosidase: bglX (ECS88_2276).
Glycine <=> L-Serine. 5,10-Methylenetetrahydrofolate + Glycine + H2O <=> Tetrahydrofolate + L-Serine (R00945, EC 2.1.2.1). Catalysed by glycine hydroxymethyltransferase: glyA (ECS88_2721).
Prunasin => Mandelonitrile. Prunasin + H2O <=> Mandelonitrile + D-Glucose (R02558, EC 3.2.1.21). Catalysed by beta-glucosidase: bglX.
Amygdalin => Prunasin. Prunasin + D-Glucose <=> Amygdalin + H2O (R02985, EC 3.2.1.21). Catalysed by beta-glucosidase: bglX.
Lotaustralin => (2R)-2-Hydroxy-2-methylbutanenitrile. Lotaustralin + H2O <=> (2R)-2-Hydroxy-2-methylbutanenitrile + beta-D-Glucose (R10039, EC 3.2.1.21). Catalysed by beta-glucosidase: bglX.
Linamarin => Acetone cyanohydrin. Linamarin + H2O <=> Acetone cyanohydrin + beta-D-Glucose (R10040, EC 3.2.1.21). Catalysed by beta-glucosidase: bglX.

## Compounds on the reference map, across all species
Ammonia; Glycine; L-Aspartate; L-Serine; L-Phenylalanine; L-Tyrosine; L-Cysteine; L-Asparagine; L-Valine; Glutamate; L-Isoleucine; Formamide; Mandelonitrile; Prunasin; Hydrogen cyanide; Alanine; Linamarin; 3-Cyano-L-alanine; Acetone cyanohydrin; N-Hydroxy-L-tyrosine; (E)-2-Methylpropanal oxime; (S)-4-Hydroxymandelonitrile; (E)-4-Hydroxyphenylacetaldoxime; Dhurrin; 3-Aminopropiononitrile; gamma-Glutamyl-beta-cyanoalanine; alpha-Aminopropiononitrile; gamma-Amino-gamma-cyanobutanoate; gamma-Glutamyl-beta-aminopropiononitrile; Amygdalin; Lotaustralin; N,N-Dihydroxy-L-tyrosine; Phenylacetonitrile; (Z)-Phenylacetaldehyde oxime; (2R)-2-Hydroxy-2-methylbutanenitrile; (E)-2-Methylbutanal oxime; N-Hydroxy-L-phenylalanine; (E)-Phenylacetaldoxime; N,N-Dihydroxy-L-phenylalanine; N-Hydroxy-L-isoleucine; N,N-Dihydroxy-L-isoleucine; (Z)-2-Methylbutanal oxime; N-Hydroxy-L-valine; N,N-Dihydroxy-L-valine; (Z)-2-Methylpropanal oxime

## Related pathways
Alanine, aspartate and glutamate metabolism; Glycine, serine and threonine metabolism; Cysteine and methionine metabolism; Valine, leucine and isoleucine biosynthesis; Tyrosine metabolism; Phenylalanine metabolism; beta-Alanine metabolism; Selenocompound metabolism; D-Amino acid metabolism; Glutathione metabolism; Nitrogen metabolism
